AGORA2 Escherichia coli KTE97: Glycerophospholipid metabolism (part 1 of 2)
Organism: Escherichia coli KTE97
204 reactions and 73 genes.

1. 2-Acyl-1-(1-alkenyl)-sn-glycero-3-phosphate hydrolase (AAGPH)
   2-Acyl-1-(1-Alkenyl)-Sn-Glycero-3-Phosphate + H2O <-> 1-Alkenyl-2-acylglycerol + 2 H+ + phosphate  (cytosol)
   Genes: WP_001298457.1

2. CDPcholine:1-alkenyl-2-acylglycerol cholinephosphotransferase (AAGCPT)
   1-Alkenyl-2-acylglycerol + CDPcholine <-> Choline plasmalogen + CMP + H+  (cytosol)
   Genes: WP_001296197.1

3. Acetyl-CoA:1-alkyl-sn-glycero-3-phosphate 2-O-acetyltransferase (AGPAT)
   1-alkyl-sn-glycerol 3-phosphate(1-) + Acetyl-CoA + H+ <-> 2-Acetyl-1-alkyl-sn-glycero-3-phosphate + CoA  (cytosol)
   Genes: WI1_RS14560 or WP_000989441.1

4. 14-methyl-hexa-decanoyl-ACP[acyl-carrier-protein] transferase (AIHPDCOATA), EC 2.3.1.180
   14-methyl-hexa-decanoyl-ACP + CoA <-> acyl carrier protein + fa12coa,Anteiso-C17:0 CoA Anteisoheptadecanoyl-CoA  (cytosol)
   Genes: WI1_RS00375 or WI1_RS17690
   MetaNetX MNXR53361

5. 2-methylbutanoyl-CoA[acyl-carrier-protein] transferase (2MBCOATA), EC 2.3.1.180
   2-methylbutanoyl-CoA(4-) + acyl carrier protein <-> 2-methylbutanoyl-ACP,2-methylbutyryl-ACP + CoA  (cytosol)
   Genes: WI1_RS00375 or WI1_RS17690
   MetaNetX MNXR53357

6. 12-methyl-tetra-decanoyl-ACP[acyl-carrier-protein] transferase (AIPDCOATA), EC 2.3.1.180
   12-methyl-tetra-decanoyl-ACP + CoA <-> acyl carrier protein + fa4coa,Anteiso-C15:0 CoA Anteisopentadecanoyl-CoA  (cytosol)
   Genes: WI1_RS00375 or WI1_RS17690
   MetaNetX MNXR53360

7. 2-methylpropionyl-CoA[acyl-carrier-protein] transferase (IBCOATA), EC 2.3.1.180
   acyl carrier protein + isobutyryl-CoA(4-) <-> 2-methylpropionyl-ACP,isobutyryl-ACP + CoA  (cytosol)
   Genes: WI1_RS00375 or WI1_RS17690
   MetaNetX MNXR53359

8. 14-methyl-pentadecanoyl-ACP[acyl-carrier-protein] transferase (IHDCOATA), EC 2.3.1.180
   14-methyl-pentadecanoyl-ACP + CoA <-> acyl carrier protein + fa6coa,Iso-C16:0 CoA Isohexadecanoyl-CoA  (cytosol)
   Genes: WI1_RS17690 or WI1_RS00375
   MetaNetX MNXR53365

9. 15-methyl-hexa-decanoyl-ACP[acyl-carrier-protein] transferase (IHPDCOATA), EC 2.3.1.180
   15-methyl-hexa-decanoyl-ACP + CoA <-> acyl carrier protein + fa11coa, Iso-C17:0 CoA Isoheptadecanoyl-CoA  (cytosol)
   Genes: WI1_RS17690 or WI1_RS00375
   MetaNetX MNXR53363

10. 13-methyl-tetra-decanoyl-ACP[acyl-carrier-protein] transferase (IPDCOATA), EC 2.3.1.180
   13-methyl-tetra-decanoyl-ACP + CoA <-> acyl carrier protein + fa3coa,Iso-C15:0 CoA Isopentadecanoyl-CoA  (cytosol)
   Genes: WI1_RS17690 or WI1_RS00375
   MetaNetX MNXR53362

11. 12-methyl-tridecanoyl-ACP[acyl-carrier-protein] transferase (ITDCOATA), EC 2.3.1.180
   12-methyl-tridecanoyl-ACP + CoA <-> acyl carrier protein + fa1coa,Iso-C14:0 CoA Isotetradecanoyl-CoA  (cytosol)
   Genes: WI1_RS17690 or WI1_RS00375
   MetaNetX MNXR53364

12. 3-methylbutanoyl-CoA[acyl-carrier-protein] transferase (IVCOATA), EC 2.3.1.180
   acyl carrier protein + Isovaleryl-CoA <-> 3-methylbutanoyl-ACP,isovaleryl-ACP + CoA  (cytosol)
   Genes: WI1_RS17690 or WI1_RS00375
   MetaNetX MNXR53358

13. hexadecanoyl-ACP[acyl-carrier-protein] transferase (PMTCOATA), EC 2.3.1.180
   CoA + Palmitoyl-ACP (n-C16:0ACP) <-> acyl carrier protein + Palmitoyl-CoA (n-C16:0CoA)  (cytosol)
   Genes: WI1_RS17690 or WI1_RS00375
   MetaNetX MNXR78083

14. stearyl-ACP[acyl-carrier-protein] transferase (STCOATA), EC 2.3.1.180
   CoA + Octadecanoyl-ACP (n-C18:0ACP) <-> acyl carrier protein + Stearoyl-CoA (n-C18:0CoA)  (cytosol)
   Genes: WI1_RS17690 or WI1_RS00375
   MetaNetX MNXR53368

15. tetradecanoyl-ACP[acyl-carrier-protein] transferase (TDCOATA), EC 2.3.1.180
   CoA + Myristoyl-ACP (n-C14:0ACP) <-> acyl carrier protein + Tetradecanoyl-CoA (n-C14:0CoA)  (cytosol)
   Genes: WI1_RS17690 or WI1_RS00375
   MetaNetX MNXR53366

16. myristoyl-1-acylglycerol-3-phosphate O-acyltransferase (ACOAAGPAT140), EC 2.3.1.51
   1-tetradecanoyl-sn-glycerol 3-phosphate + Tetradecanoyl-CoA (n-C14:0CoA) -> CoA + 1,2-ditetradecanoyl-sn-glycerol 3-phosphate  (cytosol)
   Genes: WI1_RS08200 or WP_000965712.1 or WP_001443202.1
   MetaNetX MNXR94333

17. CDP-diacylglycerol synthetase (n-C14:0) (DASYN140), EC 2.7.7.41
   CTP + H+ + 1,2-ditetradecanoyl-sn-glycerol 3-phosphate -> CDP-1,2-ditetradecanoylglycerol + Diphosphate  (cytosol)
   Genes: WI1_RS21755 or WP_000922441.1
   MetaNetX MNXR82152

18. CDP-Diacylglycerol pyrophostatase (n-C14:0) (CDAPPA140), EC 3.6.1.26
   CDP-1,2-ditetradecanoylglycerol + H2O -> CMP + 2 H+ + 1,2-ditetradecanoyl-sn-glycerol 3-phosphate  (cytosol)
   Genes: WP_001298413.1 or WI1_RS03275
   MetaNetX MNXR81884

19. Phosphatidylglycerol synthase (n-C14:0) (PGSA140), EC 2.7.8.5
   CDP-1,2-ditetradecanoylglycerol + Glycerol 3-phosphate -> CMP + H+ + Phosphatidylglycerophosphate (ditetradecanoyl, n-C14:0)  (cytosol)
   Genes: WP_001160187.1 or WI1_RS13510
   MetaNetX MNXR69693

20. phosphatidylglycerol phosphate phosphatase (n-C14:0) (PGPP140), EC 3.1.3.27
   H2O + Phosphatidylglycerophosphate (ditetradecanoyl, n-C14:0) -> Phosphatidylglycerol (ditetradecanoyl, n-C14:0) + phosphate  (cytosol)
   Genes: (WP_000154049.1 or WI1_RS20755) or (WP_001256548.1 or WI1_RS16630)
   MetaNetX MNXR94243

21. myristoyl-cardiolipin synthase (CLPNS140), EC 2.7.8.-
   2 Phosphatidylglycerol (ditetradecanoyl, n-C14:0) <-> cardiolipin (tetratetradecanoyl, n-C14:0) + Glycerol  (cytosol)
   Genes: WI1_RS16775 or WI1_RS19070
   MetaNetX MNXR94338

22. palmitoyl-cardiolipin synthase (CLPNS160), EC 2.7.8.-
   2 Phosphatidylglycerol (dihexadecanoyl, n-C16:0) <-> cardiolipin (tetrahexadecanoyl, n-C16:0) + Glycerol  (cytosol)
   Genes: WI1_RS19070 or WI1_RS16775
   MetaNetX MNXR80553

23. stearoyl-cardiolipin synthase (CLPNS180), EC 2.7.8.-
   2 Phosphatidylglycerol (dioctadecanoyl, n-C18:0) <-> cardiolipin (tetraoctadecanoyl, n-C18:0) + Glycerol  (cytosol)
   Genes: WI1_RS19070 or WI1_RS16775
   MetaNetX MNXR80555

24. anteisopentadecanoyl-cardiolipin synthase (CLPNSAI15), EC 2.7.8.-
   2 Phosphatidylglycerol (12-methyl-tetradecanoyl, anteiso-C15) <-> cardiolipin (12-methyl-tetradecanoyl, anteiso-C15) + Glycerol  (cytosol)
   Genes: WI1_RS16775 or WI1_RS19070
   MetaNetX MNXR80560

25. anteisoheptadecanoyl-cardiolipin synthase (CLPNSAI17), EC 2.7.8.-
   2 Phosphatidylglycerol (14-methyl-hexadecanoyl, anteiso-C17) <-> cardiolipin (14-methyl-hexadecanoyl, anteiso-C17) + Glycerol  (cytosol)
   Genes: WI1_RS16775 or WI1_RS19070
   MetaNetX MNXR80557

26. isotetradecanoyl-cardiolipin synthase (CLPNSI14), EC 2.7.8.-
   2 Phosphatidylglycerol (12-methyltridecanoyl, iso-C14) <-> cardiolipin (12-methyl-tridecanoyl, iso-C14) + Glycerol  (cytosol)
   Genes: WI1_RS16775 or WI1_RS19070
   MetaNetX MNXR80558

27. isopentadecanoyl-cardiolipin synthase (CLPNSI15), EC 2.7.8.-
   2 Phosphatidylglycerol (13-methyltetradecanoyl, iso-C15) <-> cardiolipin (13-methyl-tetradecanoyl, iso-C15) + Glycerol  (cytosol)
   Genes: WI1_RS19070 or WI1_RS16775
   MetaNetX MNXR80559

28. isohexadecanoyl-cardiolipin synthase (CLPNSI16), EC 2.7.8.-
   2 Phosphatidylglycerol (14-methylpentadecanoyl, iso-C16) <-> cardiolipin (14-methyl-pentadecanoyl, iso-C16) + Glycerol  (cytosol)
   Genes: WI1_RS19070 or WI1_RS16775
   MetaNetX MNXR80561

29. isoheptadecanoyl-cardiolipin synthase (CLPNSI17), EC 2.7.8.-
   2 Phosphatidylglycerol (15-methyl-hexadecanoyl, iso-C17) <-> cardiolipin (15-methyl-hexadecanoyl, iso-C17) + Glycerol  (cytosol)
   Genes: WI1_RS19070 or WI1_RS16775
   MetaNetX MNXR80556

30. Glycerol dehydrogenase (GLYCDx), EC 1.1.1.6
   Glycerol + NAD+ -> glycerone + H+ + NADH  (cytosol)
   Genes: (WI1_RS19890 or WI1_RS03115 or WP_000374004.1) or (WI1_RS03115 or WI1_RS19890 or WP_000374004.1)
   MetaNetX MNXR69172

31. Glycerol Kinase (GLYK), EC 2.7.1.30
   ATP + Glycerol -> ADP + Glycerol 3-phosphate + H+  (cytosol)
   Genes: WI1_RS03235 or WP_000136799.1
   Rhea 21647; KEGG R00847; MetaNetX MNXR100348

32. glycerol-3-phosphate acyltransferase (C12:0) (G3PAT120), EC 2.3.1.15
   Dodecanoyl-ACP (n-C12:0ACP) + Glycerol 3-phosphate -> 1-acyl-sn-glycerol 3-phosphate(2-) + acyl carrier protein  (cytosol)
   Genes: (WP_001272796.1 or WI1_RS02615) or (WI1_RS07955 and WI1_RS17700)
   MetaNetX MNXR55513

33. 1-tetradecanoyl-sn-glycerol 3-phosphate O-acyltransferase (n-C12:0) (AGPAT120), EC 2.3.1.51
   1-acyl-sn-glycerol 3-phosphate(2-) + Dodecanoyl-ACP (n-C12:0ACP) -> acyl carrier protein + 1,2-didodecanoyl-sn-glycerol 3-phosphate  (cytosol)
   Genes: WP_001443202.1 or WP_000965712.1 or WI1_RS08200
   MetaNetX MNXR68311

34. CDP-diacylglycerol synthetase (n-C12:0) (DASYN120), EC 2.7.7.41
   CTP + H+ + 1,2-didodecanoyl-sn-glycerol 3-phosphate -> CDP-1,2-didodecanoylglycerol + Diphosphate  (cytosol)
   Genes: WP_000922441.1 or WI1_RS21755
   MetaNetX MNXR68647

35. CDP-Diacylglycerol pyrophostatase (n-C12:0) (CDAPPA120), EC 3.6.1.26
   CDP-1,2-didodecanoylglycerol + H2O -> CMP + 2 H+ + 1,2-didodecanoyl-sn-glycerol 3-phosphate  (cytosol)
   Genes: WI1_RS03275 or WP_001298413.1
   MetaNetX MNXR68488

36. Phosphatidylglycerol synthase (n-C12:0) (PGSA120), EC 2.7.8.5
   CDP-1,2-didodecanoylglycerol + Glycerol 3-phosphate -> CMP + H+ + Phosphatidylglycerophosphate (didodecanoyl, n-C12:0)  (cytosol)
   Genes: WI1_RS13510 or WP_001160187.1
   MetaNetX MNXR69692

37. phosphatidylglycerol phosphate phosphatase (n-C14:0) (PGPP120), EC 3.1.3.27
   H2O + Phosphatidylglycerophosphate (didodecanoyl, n-C12:0) -> Phosphatidylglycerol (didodecanoyl, n-C12:0) + phosphate  (cytosol)
   Genes: (WI1_RS20755 or WP_000154049.1) or (WP_001256548.1 or WI1_RS16630)
   MetaNetX MNXR69680

38. Phosphatidylserine syntase (n-C12:0) (PSSA120), EC 2.7.8.8
   CDP-1,2-didodecanoylglycerol + L-serine -> CMP + H+ + phosphatidylserine (didodecanoyl, n-C12:0)  (cytosol)
   Genes: WI1_RS10295
   MetaNetX MNXR69812

39. Phosphatidylserine decarboxylase (n-C12:0) (PSD120), EC 4.1.1.65
   H+ + phosphatidylserine (didodecanoyl, n-C12:0) -> CO2 + phosphatidylethanolamine (didodecanoyl, n-C12:0)  (cytosol)
   Genes: WI1_RS01905
   MetaNetX MNXR84034

40. Lysophospholipase L1 (2-acylglycerophosphotidate, n-C12:0) (LPLIPAL1A120), EC 3.1.1.5
   1-acyl-sn-glycerol 3-phosphate(2-) + H2O -> laurate + Glycerol 3-phosphate + H+  (cytosol)
   Genes: WP_000487668.1 or WI1_RS04010
   MetaNetX MNXR3269

41. glycerol-3-phosphate acyltransferase (C14:0) (G3PAT140), EC 2.3.1.15
   Glycerol 3-phosphate + Myristoyl-ACP (n-C14:0ACP) -> 1-tetradecanoyl-sn-glycerol 3-phosphate + acyl carrier protein  (cytosol)
   Genes: (WI1_RS02615 or WP_001272796.1) or (WI1_RS07955 and WI1_RS17700)
   MetaNetX MNXR69065

42. 1-tetradecanoyl-sn-glycerol 3-phosphate O-acyltransferase (n-C14:0) (AGPAT140), EC 2.3.1.51
   1-tetradecanoyl-sn-glycerol 3-phosphate + Myristoyl-ACP (n-C14:0ACP) -> acyl carrier protein + 1,2-ditetradecanoyl-sn-glycerol 3-phosphate  (cytosol)
   Genes: WI1_RS08200 or WP_000965712.1 or WP_001443202.1
   MetaNetX MNXR81582

43. Lysophospholipase L1 (2-acylglycerophosphotidate, n-C14:0) (LPLIPAL1A140), EC 3.1.1.5
   1-tetradecanoyl-sn-glycerol 3-phosphate + H2O -> Glycerol 3-phosphate + H+ + tetradecanoate (n-C14:0)  (cytosol)
   Genes: WP_000487668.1 or WI1_RS04010
   MetaNetX MNXR3270

44. glycerol-3-phosphate acyltransferase (C14:1) (G3PAT141), EC 2.3.1.15
   Glycerol 3-phosphate + cis-tetradec-7-enoyl-[acyl-carrier protein] (n-C14:1) -> 1-tetradec-7-enoyl-sn-glycerol 3-phosphate + acyl carrier protein  (cytosol)
   Genes: (WP_001272796.1 or WI1_RS02615) or (WI1_RS07955 and WI1_RS17700)
   MetaNetX MNXR69066

45. 1-tetradec-7-enoyl-sn-glycerol 3-phosphate O-acyltransferase (n-C14:1) (AGPAT141), EC 2.3.1.51
   1-tetradec-7-enoyl-sn-glycerol 3-phosphate + cis-tetradec-7-enoyl-[acyl-carrier protein] (n-C14:1) -> acyl carrier protein + 1,2-ditetradec-7-enoyl-sn-glycerol 3-phosphate  (cytosol)
   Genes: WI1_RS08200 or WP_001443202.1 or WP_000965712.1
   MetaNetX MNXR68313

46. CDP-diacylglycerol synthetase (n-C14:1) (DASYN141), EC 2.7.7.41
   CTP + H+ + 1,2-ditetradec-7-enoyl-sn-glycerol 3-phosphate -> CDP-1,2-ditetradec-7-enoylglycerol + Diphosphate  (cytosol)
   Genes: WI1_RS21755 or WP_000922441.1
   MetaNetX MNXR68649

47. CDP-Diacylglycerol pyrophostatase (n-C14:1) (CDAPPA141), EC 3.6.1.26
   CDP-1,2-ditetradec-7-enoylglycerol + H2O -> CMP + 2 H+ + 1,2-ditetradec-7-enoyl-sn-glycerol 3-phosphate  (cytosol)
   Genes: WP_001298413.1 or WI1_RS03275
   MetaNetX MNXR68490

48. Phosphatidylglycerol synthase (n-C14:1) (PGSA141), EC 2.7.8.5
   CDP-1,2-ditetradec-7-enoylglycerol + Glycerol 3-phosphate -> CMP + H+ + Phosphatidylglycerophosphate (ditetradec-7-enoyl, n-C14:1)  (cytosol)
   Genes: WI1_RS13510 or WP_001160187.1
   MetaNetX MNXR69694

49. phosphatidylglycerol phosphate phosphatase (n-C14:1) (PGPP141), EC 3.1.3.27
   H2O + Phosphatidylglycerophosphate (ditetradec-7-enoyl, n-C14:1) -> Phosphatidylglycerol (ditetradec-7-enoyl, n-C14:1) + phosphate  (cytosol)
   Genes: (WP_000154049.1 or WI1_RS20755) or (WP_001256548.1 or WI1_RS16630)
   MetaNetX MNXR94244

50. Phosphatidylserine syntase (n-C14:1) (PSSA141), EC 2.7.8.8
   CDP-1,2-ditetradec-7-enoylglycerol + L-serine -> CMP + H+ + phosphatidylserine (ditetradec-7-enoyl, n-C14:1)  (cytosol)
   Genes: WI1_RS10295
   MetaNetX MNXR69814

51. Phosphatidylserine decarboxylase (n-C14:1) (PSD141), EC 4.1.1.65
   H+ + phosphatidylserine (ditetradec-7-enoyl, n-C14:1) -> CO2 + phosphatidylethanolamine (ditetradec-7-enoyl, n-C14:1)  (cytosol)
   Genes: WI1_RS01905
   MetaNetX MNXR94266

52. Lysophospholipase L1 (2-acylglycerophosphotidate, n-C14:1) (LPLIPAL1A141), EC 3.1.1.5
   1-tetradec-7-enoyl-sn-glycerol 3-phosphate + H2O -> Glycerol 3-phosphate + H+ + tetradecenoate (n-C14:1)  (cytosol)
   Genes: WP_000487668.1 or WI1_RS04010
   MetaNetX MNXR69333

53. glycerol-3-phosphate acyltransferase (C16:0) (G3PAT160), EC 2.3.1.15
   Glycerol 3-phosphate + Palmitoyl-ACP (n-C16:0ACP) -> 1-hexadecanoyl-sn-glycerol 3-phosphate + acyl carrier protein  (cytosol)
   Genes: (WI1_RS02615 or WP_001272796.1) or (WI1_RS17700 and WI1_RS07955)
   MetaNetX MNXR69067

54. palmitoyl-1-acylglycerol-3-phosphate O-acyltransferase (ACOAAGPAT160), EC 2.3.1.51
   1-hexadecanoyl-sn-glycerol 3-phosphate + Palmitoyl-CoA (n-C16:0CoA) -> CoA + 1,2-dihexadecanoyl-sn-glycerol 3-phosphate  (cytosol)
   Genes: WP_000965712.1 or WP_001443202.1 or WI1_RS08200
   MetaNetX MNXR94332

55. CDP-diacylglycerol synthetase (n-C16:0) (DASYN160), EC 2.7.7.41
   CTP + H+ + 1,2-dihexadecanoyl-sn-glycerol 3-phosphate -> CDP-1,2-dihexadecanoylglycerol + Diphosphate  (cytosol)
   Genes: WI1_RS21755 or WP_000922441.1
   MetaNetX MNXR82153

56. CDP-Diacylglycerol pyrophostatase (n-C16:0) (CDAPPA160), EC 3.6.1.26
   CDP-1,2-dihexadecanoylglycerol + H2O -> CMP + 2 H+ + 1,2-dihexadecanoyl-sn-glycerol 3-phosphate  (cytosol)
   Genes: WI1_RS03275 or WP_001298413.1
   MetaNetX MNXR81885

57. Phosphatidylglycerol synthase (n-C16:0) (PGSA160), EC 2.7.8.5
   CDP-1,2-dihexadecanoylglycerol + Glycerol 3-phosphate -> CMP + H+ + Phosphatidylglycerophosphate (dihexadecanoyl, n-C16:0)  (cytosol)
   Genes: WI1_RS13510 or WP_001160187.1
   MetaNetX MNXR69695

58. phosphatidylglycerol phosphate phosphatase (n-C16:0) (PGPP160), EC 3.1.3.27
   H2O + Phosphatidylglycerophosphate (dihexadecanoyl, n-C16:0) -> Phosphatidylglycerol (dihexadecanoyl, n-C16:0) + phosphate  (cytosol)
   Genes: (WP_000154049.1 or WI1_RS20755) or (WP_001256548.1 or WI1_RS16630)
   MetaNetX MNXR69683

59. Phosphatidylserine syntase (n-C16:0) (PSSA160), EC 2.7.8.8
   CDP-1,2-dihexadecanoylglycerol + L-serine -> CMP + H+ + phosphatidylserine (dihexadecanoyl, n-C16:0)  (cytosol)
   Genes: WI1_RS10295
   MetaNetX MNXR69815

60. Phosphatidylserine decarboxylase (n-C16:0) (PSD160), EC 4.1.1.65
   H+ + phosphatidylserine (dihexadecanoyl, n-C16:0) -> CO2 + phosphatidylethanolamine (dihexadecanoyl, n-C16:0)  (cytosol)
   Genes: WI1_RS01905
   MetaNetX MNXR69804

61. 1-hexadecanoyl-sn-glycerol 3-phosphate O-acyltransferase (n-C16:0) (AGPAT160), EC 2.3.1.51
   1-hexadecanoyl-sn-glycerol 3-phosphate + Palmitoyl-ACP (n-C16:0ACP) -> acyl carrier protein + 1,2-dihexadecanoyl-sn-glycerol 3-phosphate  (cytosol)
   Genes: WI1_RS08200 or WP_000965712.1 or WP_001443202.1
   MetaNetX MNXR81583

62. Lysophospholipase L1 (2-acylglycerophosphotidate, n-C16:0) (LPLIPAL1A160), EC 3.1.1.5
   1-hexadecanoyl-sn-glycerol 3-phosphate + H2O -> Glycerol 3-phosphate + H+ + Hexadecanoate (n-C16:0)  (cytosol)
   Genes: WI1_RS04010 or WP_000487668.1
   MetaNetX MNXR69334

63. glycerol-3-phosphate acyltransferase (C16:1) (G3PAT161), EC 2.3.1.15
   Glycerol 3-phosphate + cis-hexadec-9-enoyl-[acyl-carrier protein] (n-C16:1) -> 1-hexadec-9-enoyl-sn-glycerol 3-phosphate + acyl carrier protein  (cytosol)
   Genes: (WI1_RS02615 or WP_001272796.1) or (WI1_RS07955 and WI1_RS17700)
   MetaNetX MNXR82925

64. 1-hexadec-7-enoyl-sn-glycerol 3-phosphate O-acyltransferase (n-C16:1) (AGPAT161), EC 2.3.1.51
   1-hexadec-9-enoyl-sn-glycerol 3-phosphate + cis-hexadec-9-enoyl-[acyl-carrier protein] (n-C16:1) -> acyl carrier protein + 1,2-dihexadec-9-enoyl-sn-glycerol 3-phosphate  (cytosol)
   Genes: WI1_RS08200 or WP_001443202.1 or WP_000965712.1
   MetaNetX MNXR81585

65. CDP-diacylglycerol synthetase (n-C16:1) (DASYN161), EC 2.7.7.41
   CTP + H+ + 1,2-dihexadec-9-enoyl-sn-glycerol 3-phosphate -> CDP-1,2-dihexadec-9-enoylglycerol + Diphosphate  (cytosol)
   Genes: WP_000922441.1 or WI1_RS21755
   MetaNetX MNXR68652

66. CDP-Diacylglycerol pyrophostatase (n-C16:1) (CDAPPA161), EC 3.6.1.26
   CDP-1,2-dihexadec-9-enoylglycerol + H2O -> CMP + 2 H+ + 1,2-dihexadec-9-enoyl-sn-glycerol 3-phosphate  (cytosol)
   Genes: WI1_RS03275 or WP_001298413.1
   MetaNetX MNXR68493

67. Phosphatidylglycerol synthase (n-C16:1) (PGSA161), EC 2.7.8.5
   CDP-1,2-dihexadec-9-enoylglycerol + Glycerol 3-phosphate -> CMP + H+ + Phosphatidylglycerophosphate (dihexadec-9-enoyl, n-C16:1)  (cytosol)
   Genes: WP_001160187.1 or WI1_RS13510
   MetaNetX MNXR69697

68. phosphatidylglycerol phosphate phosphatase (n-C16:1) (PGPP161), EC 3.1.3.27
   H2O + Phosphatidylglycerophosphate (dihexadec-9-enoyl, n-C16:1) -> Phosphatidylglycerol (dihexadec-9-enoyl, n-C16:1) + phosphate  (cytosol)
   Genes: (WI1_RS20755 or WP_000154049.1) or (WI1_RS16630 or WP_001256548.1)
   MetaNetX MNXR69685

69. Phosphatidylserine syntase (n-C16:1) (PSSA161), EC 2.7.8.8
   CDP-1,2-dihexadec-9-enoylglycerol + L-serine -> CMP + H+ + phosphatidylserine (dihexadec-9-enoyl, n-C16:1)  (cytosol)
   Genes: WI1_RS10295
   MetaNetX MNXR69816

70. Phosphatidylserine decarboxylase (n-C16:1) (PSD161), EC 4.1.1.65
   H+ + phosphatidylserine (dihexadec-9-enoyl, n-C16:1) -> CO2 + phosphatidylethanolamine (dihexadec-9enoyl, n-C16:1)  (cytosol)
   Genes: WI1_RS01905
   MetaNetX MNXR84036

71. Lysophospholipase L1 (2-acylglycerophosphotidate, n-C16:1) (LPLIPAL1A161), EC 3.1.1.5
   1-hexadec-9-enoyl-sn-glycerol 3-phosphate + H2O -> Glycerol 3-phosphate + H+ + Hexadecenoate (n-C16:1)  (cytosol)
   Genes: WP_000487668.1 or WI1_RS04010
   MetaNetX MNXR80380

72. glycerol-3-phosphate acyltransferase (C18:0) (G3PAT180), EC 2.3.1.15
   Glycerol 3-phosphate + Octadecanoyl-ACP (n-C18:0ACP) -> 1-octadecanoyl-sn-glycerol 3-phosphate + acyl carrier protein  (cytosol)
   Genes: (WP_001272796.1 or WI1_RS02615) or (WI1_RS17700 and WI1_RS07955)
   MetaNetX MNXR82926

73. stearoyl-1-acylglycerol-3-phosphate O-acyltransferase (ACOAAGPAT180), EC 2.3.1.51
   1-octadecanoyl-sn-glycerol 3-phosphate + Stearoyl-CoA (n-C18:0CoA) -> CoA + 1,2-dioctadecanoyl-sn-glycerol 3-phosphate  (cytosol)
   Genes: WP_000965712.1 or WP_001443202.1 or WI1_RS08200
   MetaNetX MNXR94334

74. CDP-diacylglycerol synthetase (n-C18:0) (DASYN180), EC 2.7.7.41
   CTP + H+ + 1,2-dioctadecanoyl-sn-glycerol 3-phosphate -> CDP-1,2-dioctadecanoylglycerol + Diphosphate  (cytosol)
   Genes: WI1_RS21755 or WP_000922441.1
   MetaNetX MNXR82154

75. CDP-Diacylglycerol pyrophostatase (n-C18:0) (CDAPPA180), EC 3.6.1.26
   CDP-1,2-dioctadecanoylglycerol + H2O -> CMP + 2 H+ + 1,2-dioctadecanoyl-sn-glycerol 3-phosphate  (cytosol)
   Genes: WI1_RS03275 or WP_001298413.1
   MetaNetX MNXR81886

76. Phosphatidylglycerol synthase (n-C18:0) (PGSA180), EC 2.7.8.5
   CDP-1,2-dioctadecanoylglycerol + Glycerol 3-phosphate -> CMP + H+ + Phosphatidylglycerophosphate (dioctadecanoyl, n-C18:0)  (cytosol)
   Genes: WI1_RS13510 or WP_001160187.1
   MetaNetX MNXR69698

77. phosphatidylglycerol phosphate phosphatase (n-C18:0) (PGPP180), EC 3.1.3.27
   H2O + Phosphatidylglycerophosphate (dioctadecanoyl, n-C18:0) -> Phosphatidylglycerol (dioctadecanoyl, n-C18:0) + phosphate  (cytosol)
   Genes: (WI1_RS20755 or WP_000154049.1) or (WP_001256548.1 or WI1_RS16630)
   MetaNetX MNXR69686

78. Phosphatidylserine syntase (n-C18:0) (PSSA180), EC 2.7.8.8
   CDP-1,2-dioctadecanoylglycerol + L-serine -> CMP + H+ + phosphatidylserine (dioctadecanoyl, n-C18:0)  (cytosol)
   Genes: WI1_RS10295
   MetaNetX MNXR69817

79. Phosphatidylserine decarboxylase (n-C18:0) (PSD180), EC 4.1.1.65
   H+ + phosphatidylserine (dioctadecanoyl, n-C18:0) -> CO2 + phosphatidylethanolamine (dioctadecanoyl, n-C18:0)  (cytosol)
   Genes: WI1_RS01905
   MetaNetX MNXR69806

80. 1-octadecanoyl-sn-glycerol 3-phosphate O-acyltransferase (n-C18:0) (AGPAT180), EC 2.3.1.51
   1-octadecanoyl-sn-glycerol 3-phosphate + Octadecanoyl-ACP (n-C18:0ACP) -> acyl carrier protein + 1,2-dioctadecanoyl-sn-glycerol 3-phosphate  (cytosol)
   Genes: WP_001443202.1 or WP_000965712.1 or WI1_RS08200
   MetaNetX MNXR81586

81. Lysophospholipase L1 (2-acylglycerophosphotidate, n-C18:0) (LPLIPAL1A180), EC 3.1.1.5
   1-octadecanoyl-sn-glycerol 3-phosphate + H2O -> Glycerol 3-phosphate + H+ + octadecanoate (n-C18:0)  (cytosol)
   Genes: WI1_RS04010 or WP_000487668.1
   MetaNetX MNXR69336

82. glycerol-3-phosphate acyltransferase (C18:1) (G3PAT181), EC 2.3.1.15
   Glycerol 3-phosphate + cis-octadec-11-enoyl-[acyl-carrier protein] (n-C18:1) -> 1-octadec-11-enoyl-sn-glycerol 3-phosphate + acyl carrier protein  (cytosol)
   Genes: (WP_001272796.1 or WI1_RS02615) or (WI1_RS07955 and WI1_RS17700)
   MetaNetX MNXR82928

83. 1-octadec-7-enoyl-sn-glycerol 3-phosphate O-acyltransferase (n-C18:1) (AGPAT181), EC 2.3.1.51
   1-octadec-11-enoyl-sn-glycerol 3-phosphate + cis-octadec-11-enoyl-[acyl-carrier protein] (n-C18:1) -> acyl carrier protein + 1,2-dioctadec-11-enoyl-sn-glycerol 3-phosphate  (cytosol)
   Genes: WI1_RS08200 or WP_000965712.1 or WP_001443202.1
   MetaNetX MNXR81588

84. CDP-diacylglycerol synthetase (n-C18:1) (DASYN181), EC 2.7.7.41
   CTP + H+ + 1,2-dioctadec-11-enoyl-sn-glycerol 3-phosphate -> CDP-1,2-dioctadec-11-enoylglycerol + Diphosphate  (cytosol)
   Genes: WP_000922441.1 or WI1_RS21755
   MetaNetX MNXR68654

85. CDP-Diacylglycerol pyrophostatase (n-C18:1) (CDAPPA181), EC 3.6.1.26
   CDP-1,2-dioctadec-11-enoylglycerol + H2O -> CMP + 2 H+ + 1,2-dioctadec-11-enoyl-sn-glycerol 3-phosphate  (cytosol)
   Genes: WP_001298413.1 or WI1_RS03275
   MetaNetX MNXR68495

86. Phosphatidylglycerol synthase (n-C18:1) (PGSA181), EC 2.7.8.5
   CDP-1,2-dioctadec-11-enoylglycerol + Glycerol 3-phosphate -> CMP + H+ + Phosphatidylglycerophosphate (dioctadec-11-enoyl, n-C18:1)  (cytosol)
   Genes: WI1_RS13510 or WP_001160187.1
   MetaNetX MNXR69699

87. phosphatidylglycerol phosphate phosphatase (n-C18:1) (PGPP181), EC 3.1.3.27
   H2O + Phosphatidylglycerophosphate (dioctadec-11-enoyl, n-C18:1) -> Phosphatidylglycerol (dioctadec-11-enoyl, n-C18:1) + phosphate  (cytosol)
   Genes: (WP_000154049.1 or WI1_RS20755) or (WP_001256548.1 or WI1_RS16630)
   MetaNetX MNXR69687

88. Phosphatidylserine syntase (n-C18:1) (PSSA181), EC 2.7.8.8
   CDP-1,2-dioctadec-11-enoylglycerol + L-serine -> CMP + H+ + phosphatidylserine (dioctadec-11-enoyl, n-C18:1)  (cytosol)
   Genes: WI1_RS10295
   MetaNetX MNXR69818

89. Phosphatidylserine decarboxylase (n-C18:1) (PSD181), EC 4.1.1.65
   H+ + phosphatidylserine (dioctadec-11-enoyl, n-C18:1) -> CO2 + phosphatidylethanolamine (dioctadec-11-enoyl, n-C18:1)  (cytosol)
   Genes: WI1_RS01905
   MetaNetX MNXR69807

90. Lysophospholipase L1 (2-acylglycerophosphotidate, n-C18:1) (LPLIPAL1A181), EC 3.1.1.5
   1-octadec-11-enoyl-sn-glycerol 3-phosphate + H2O -> Glycerol 3-phosphate + H+ + octadecenoate (n-C18:1)  (cytosol)
   Genes: WI1_RS04010 or WP_000487668.1
   MetaNetX MNXR69337

91. anteisopentadecanoyl-glycerol-3-phosphate O-acyltransferase (G3PATAI15), EC 2.3.1.15
   fa4coa,Anteiso-C15:0 CoA Anteisopentadecanoyl-CoA + Glycerol 3-phosphate + H+ -> 1-anteisopentadecanoyl-sn-glycerol 3-phosphate (12-methyl-tetradecanoyl, anteiso-C15) + CoA  (cytosol)
   Genes: (WI1_RS02615 or WP_001272796.1) or (WI1_RS07955 and WI1_RS17700)
   MetaNetX MNXR28666

92. anteisopentadecanoyl-1-acylglycerol-3-phosphate O-acyltransferase (ACOAAGPATAI15), EC 2.3.1.51
   1-anteisopentadecanoyl-sn-glycerol 3-phosphate (12-methyl-tetradecanoyl, anteiso-C15) + fa4coa,Anteiso-C15:0 CoA Anteisopentadecanoyl-CoA -> CoA + H+ + 1,2-dianteisopentadecanoyl-sn-glycerol 3-phosphate (12-methyl-tetradecanoyl, anteiso-C15)  (cytosol)
   Genes: WI1_RS08200 or WP_001443202.1 or WP_000965712.1
   MetaNetX MNXR28675

93. anteisopentadecanoyl-phosphatidate cytidylyltransferase (DASYNAI15), EC 2.7.7.41
   CTP + H+ + 1,2-dianteisopentadecanoyl-sn-glycerol 3-phosphate (12-methyl-tetradecanoyl, anteiso-C15) -> CDP-1,2-dianteisopentadecanoylglycerol (12-methyl-tetradecanoyl, anteiso-C15) + Diphosphate  (cytosol)
   Genes: WI1_RS21755 or WP_000922441.1
   MetaNetX MNXR80505

94. anteisopentadecanoyl-CDPdiacylglycerolsn-glycerol-3-phosphate 3-phosphatidyltransferase (PGSAAI15), EC 2.7.8.5
   CDP-1,2-dianteisopentadecanoylglycerol (12-methyl-tetradecanoyl, anteiso-C15) + Glycerol 3-phosphate -> CMP + H+ + Phosphatidylglycerophosphate (12-methyl-tetradecanoyl, anteiso-C15)  (cytosol)
   Genes: WP_001160187.1 or WI1_RS13510
   MetaNetX MNXR28720

95. anteisopentadecanoyl-Phosphatidylglycerophosphate phosphohydrolase (PGPPAI15), EC 3.1.3.27
   H2O + Phosphatidylglycerophosphate (12-methyl-tetradecanoyl, anteiso-C15) -> Phosphatidylglycerol (12-methyl-tetradecanoyl, anteiso-C15) + phosphate  (cytosol)
   Genes: (WP_000154049.1 or WI1_RS20755) or (WI1_RS16630 or WP_001256548.1)
   MetaNetX MNXR28726

96. anteisopentadecanoyl-CDPdiacylglycerol-serine O-phosphatidyltransferase (PSSAAI15), EC 2.7.8.8
   CDP-1,2-dianteisopentadecanoylglycerol (12-methyl-tetradecanoyl, anteiso-C15) + L-serine -> CMP + H+ + Phosphatidylserine (12-methyl-tetradecanoyl, anteiso-C15)  (cytosol)
   Genes: WI1_RS10295
   MetaNetX MNXR28687

97. anteisopentadecanoyl-phosphatidylserine decarboxylase (PSDAI15), EC 4.1.1.65
   H+ + Phosphatidylserine (12-methyl-tetradecanoyl, anteiso-C15) -> CO2 + Phosphatidylethanolamine (12-methyl-tetradecanoyl, anteiso-C15)  (cytosol)
   Genes: WI1_RS01905
   MetaNetX MNXR28693

98. anteisoheptadecanoyl-glycerol-3-phosphate O-acyltransferase (G3PATAI17), EC 2.3.1.15
   fa12coa,Anteiso-C17:0 CoA Anteisoheptadecanoyl-CoA + Glycerol 3-phosphate -> 1-anteisoheptadecanoyl-sn-glycerol 3-phosphate (14-methyl-hexadecanoyl, anteiso-C17) + CoA  (cytosol)
   Genes: (WI1_RS02615 or WP_001272796.1) or (WI1_RS17700 and WI1_RS07955)
   MetaNetX MNXR28663

99. anteisoheptadecanoyl-1-acylglycerol-3-phosphate O-acyltransferase (ACOAAGPATAI17), EC 2.3.1.51
   1-anteisoheptadecanoyl-sn-glycerol 3-phosphate (14-methyl-hexadecanoyl, anteiso-C17) + fa12coa,Anteiso-C17:0 CoA Anteisoheptadecanoyl-CoA -> CoA + 1,2-dianteisoheptadecanoyl-sn-glycerol 3-phosphate (14-methyl-hexadecanoyl, anteiso-C17)  (cytosol)
   Genes: WI1_RS08200 or WP_001443202.1 or WP_000965712.1
   MetaNetX MNXR28671

100. anteisoheptadecanoyl-phosphatidate cytidylyltransferase (DASYNAI17), EC 2.7.7.41
   CTP + H+ + 1,2-dianteisoheptadecanoyl-sn-glycerol 3-phosphate (14-methyl-hexadecanoyl, anteiso-C17) -> CDP-1,2-dianteisoheptadecanoylglycerol (14-methyl-hexadecanoyl, anteiso-C17) + Diphosphate  (cytosol)
   Genes: WI1_RS21755 or WP_000922441.1
   MetaNetX MNXR80502

101. anteisoheptadecanoyl-CDPdiacylglycerolsn-glycerol-3-phosphate 3-phosphatidyltransferase (PGSAAI17), EC 2.7.8.5
   CDP-1,2-dianteisoheptadecanoylglycerol (14-methyl-hexadecanoyl, anteiso-C17) + Glycerol 3-phosphate -> CMP + H+ + Phosphatidylglycerophosphate (14-methyl-hexadecanoyl, anteiso-C17)  (cytosol)
   Genes: WI1_RS13510 or WP_001160187.1
   MetaNetX MNXR28717

102. anteisoheptadecanoyl-Phosphatidylglycerophosphate phosphohydrolase (PGPPAI17), EC 3.1.3.27
   H2O + Phosphatidylglycerophosphate (14-methyl-hexadecanoyl, anteiso-C17) -> Phosphatidylglycerol (14-methyl-hexadecanoyl, anteiso-C17) + phosphate  (cytosol)
   Genes: (WP_000154049.1 or WI1_RS20755) or (WP_001256548.1 or WI1_RS16630)
   MetaNetX MNXR28723

103. anteisoheptadecanoyl-CDPdiacylglycerol-serine O-phosphatidyltransferase (PSSAAI17), EC 2.7.8.8
   CDP-1,2-dianteisoheptadecanoylglycerol (14-methyl-hexadecanoyl, anteiso-C17) + L-serine -> CMP + H+ + Phosphatidylserine (14-methyl-hexadecanoyl, anteiso-C17)  (cytosol)
   Genes: WI1_RS10295
   MetaNetX MNXR28684